Organism: Homo sapiens
Category: Metabolic

## Summary
A triglyceride (TG, triacylglycerol, TAG, or triacylglyceride) is an ester derived from glycerol and three fatty acids. Triglycerides are the main constituents of body fat in humans and other animals, as well as vegetable fat. They are also present in the blood to enable the bidirectional transference of adipose fat and blood glucose from the liver, and are a major component of human skin oils. (Wikipedia) De novo biosynthesis of triglycerides is also known as the phosphatidic acid pathway, and it is mainly associated with the liver and adipose tissue. All membrane-localized enzymes are coloured dark green in the image. First, dihydroxyacetone phosphate (or glycerone phosphate) from glycolysis is used by the cytosolic enzyme glycerol-3-phosphate dehydrogenase [NAD(+)] to synthesize sn-glycerol 3-phosphate. Second, the mitochondrial outer membrane enzyme glycerol-3-phosphate acyltransferase esterifies an acyl-group to the sn-1 position of sn-glycerol 3-phosphate to form 1-acyl-sn-glycerol 3-phosphate (lysophosphatidic acid or LPA). The next three steps are localized to the endoplasmic reticulum membrane. The enzyme 1-acyl-sn-glycerol-3-phosphate acyltransferase converts LPA into phosphatidic acid (1,2-diacyl-sn-glycerol 3-phosphate) by esterifying an acyl-group to the sn-2 position of the glycerol backbone. Next, magnesium-dependent phosphatidate phosphatase catalyzes the conversion of phosphatidic acid into diacylglycerol. Last, the enzyme diacylglycerol O-acyltransferase synthesizes triacylglycerol from diacylglycerol and a fatty acyl-CoA.

## Steps
1. NADH + Dihydroxyacetone phosphate + Hydrogen Ion => NAD + Glycerol 3-phosphate; catalysed by Glycerol-3-phosphate dehydrogenase [NAD(+)], cytoplasmic (GPD1)
2. Isodocosanoyl-CoA + Glycerol 3-phosphate => Coenzyme A + LPA(i-22:0/0:0); catalysed by Glycerol-3-phosphate acyltransferase 1, mitochondrial (GPAM)
3. Heptadecanoyl-CoA + LPA(i-22:0/0:0) => Coenzyme A + PA(i-22:0/17:0); catalysed by 1-acyl-sn-glycerol-3-phosphate acyltransferase alpha (AGPAT1)
4. Water + PA(i-22:0/17:0) => DG(i-22:0/17:0/0:0) + Phosphate; catalysed by Phosphatidate phosphatase LPIN1 (LPIN1)
5. DG(i-22:0/17:0/0:0) + Isoheptadecanoyl-CoA => Coenzyme A + TG(i-22:0/17:0/i-17:0); catalysed by Diacylglycerol O-acyltransferase 1 (DGAT1)

## Linked pathways
Glycolysis via Dihydroxyacetone phosphate

## Proteins
Glycerol-3-phosphate acyltransferase 1, mitochondrial (GPAM, Q9HCL2); Glycerol-3-phosphate dehydrogenase [NAD(+)], cytoplasmic (GPD1, P21695); 1-acyl-sn-glycerol-3-phosphate acyltransferase alpha (AGPAT1, Q99943); Diacylglycerol O-acyltransferase 1 (DGAT1, O75907); Phosphatidate phosphatase LPIN1 (LPIN1, Q14693)

## Metabolites
Coenzyme A; DG(i-22:0/17:0/0:0); Dihydroxyacetone phosphate; Glycerol 3-phosphate; Heptadecanoyl-CoA; Hydrogen Ion; Isodocosanoyl-CoA; Isoheptadecanoyl-CoA; LPA(i-22:0/0:0); NAD; NADH; PA(i-22:0/17:0); Phosphate; TG(i-22:0/17:0/i-17:0); Water

## References
PMID 18238778, PMID 21873652, PMID 16214399, PMID 8944226, PMID 24549054, PMID 7772607, PMID 14702039, PMID 17974005

Pathway: De Novo Triacylglycerol Biosynthesis TG(i-22:0/17:0/i-17:0) (SMP0041776, PW042680)